One subsystem of B22L (wtscott31/megasphaera-mjr8396c-gem), a genome-scale metabolic model of an organism or community that the file does not name: 7 reactions and 4 genes.

- Glucose-1-phosphate ⇌ D-glucose-6-phosphate in the cytosol. alpha-D-Glucose 1-phosphate 1,6-phosphomutase (EC 5.4.2.2), encoded by NZ_CP007443_1_374.
- Ribose 1-phosphate ⇌ ribose-5-phosphate in the cytosol. D-Ribose 1,5-phosphomutase (EC 5.4.2.2), encoded by NZ_CP007443_1_374.
- Glucose-1-phosphate + TTP ⇌ PPi + dTDPglucose in the cytosol. dTTP:alpha-D-glucose-1-phosphate thymidylyltransferase (EC 2.7.7.24), encoded by NZ_CP007443_1_1371.
- dTDPglucose → H2O + dTDP-4-oxo-6-deoxy-D-glucose in the cytosol. dTDPglucose 4,6-hydro-lyase (EC 4.2.1.46), encoded by NZ_CP007443_1_1369 or NZ_CP007443_1_1541.
- alpha-D-Hexose 1-phosphate ⇌ alpha-D-Hexose 6-phosphate in the cytosol. alpha-D-Hexose 1-phosphate 1,6-phosphomutase (EC 5.4.2.2), encoded by NZ_CP007443_1_374.
- Glucose-1-phosphate ⇌ beta-D-Glucose 6-phosphate in the cytosol. alpha-D-glucose 1,6-phosphomutase (EC 5.4.2.2), encoded by NZ_CP007443_1_374.
- Ribose 1-phosphate ⇌ alpha-D-Ribose 5-phosphate in the cytosol. D-Ribose 1,5-phosphomutase (EC 5.4.2.2), encoded by NZ_CP007443_1_374.

Genes: NZ_CP007443_1_374, NZ_CP007443_1_1371, NZ_CP007443_1_1369, NZ_CP007443_1_1541

Subsystem: dTDP-L-rhamnose biosynthesis